Glutamate metabolism in an organism or community that the file does not name
Subsystem of NT5002 (franciscozorrilla/melanie_screen_GEMs), a genome-scale metabolic model of an organism or community that the file does not name. It holds 7 reactions and 10 genes.
The model file names no subsystems; reactions are grouped by the subsystem or pathway that their identifiers have in BiGG, VMH, KEGG or MetaCyc, so a group may be only a fragment of its pathway.

1. Glutaminase, EC 6.3.5.5
   L-Glutamine + H2O -> L-Glutamate + Ammonium  (periplasm)
   Genes: NZ_CP072255_1_1846

2. Glutamine synthetase, EC 6.3.1.2
   ATP + L-Glutamate + Ammonium -> ADP + L-Glutamine + H+ + Phosphate  (cytosol)
   Genes: NZ_CP072255_1_2220 or NZ_CP072255_1_2530

3. Glutaminase, EC 6.3.5.5
   L-Glutamine + H2O -> L-Glutamate + Ammonium  (cytosol)
   Genes: NZ_CP072255_1_2072 or NZ_CP072255_1_3244 or NZ_CP072255_1_62

4. Glutamate Decarboxylase, EC 4.1.1.15
   L-Glutamate + H+ -> 4-Aminobutanoate + CO2  (cytosol)
   Genes: NZ_CP072255_1_2071

5. Glutamate dehydrogenase  NAD, EC 1.4.1.4
   L-Glutamate + H2O + NAD+ -> 2-Oxoglutarate + H+ + NADH + Ammonium  (cytosol)
   Genes: NZ_CP072255_1_2584

6. Glutamate dehydrogenase (NADP), EC 1.4.1.4
   L-Glutamate + H2O + NADP+ <-> 2-Oxoglutarate + H+ + NADPH + Ammonium  (cytosol)
   Genes: NZ_CP072255_1_2584

7. Glutamate synthase (NADPH), EC 1.4.1.13
   2-Oxoglutarate + L-Glutamine + H+ + NADPH -> 2 L-Glutamate + NADP+  (cytosol)
   Genes: NZ_CP072255_1_1797 or (NZ_CP072255_1_1796 and NZ_CP072255_1_1797)

Genes: NZ_CP072255_1_2220, NZ_CP072255_1_2530, NZ_CP072255_1_2071, NZ_CP072255_1_2584, NZ_CP072255_1_2072, NZ_CP072255_1_3244, NZ_CP072255_1_62, NZ_CP072255_1_1846, NZ_CP072255_1_1797, NZ_CP072255_1_1796